EMBL GEMs Bradyrhizobium diazoefficiens USDA 110: Carbohydrates and related molecules
Organism: Bradyrhizobium diazoefficiens USDA 110
12 reactions and 8 genes.
The model file names no subsystems; reactions are grouped by the subsystem or pathway that their identifiers have in BiGG, VMH, KEGG or MetaCyc, so a group may be only a fragment of its pathway.

reaction | equation | compartment | EC | gene rule | PMID
Aldehyde dehydrogenase  propanal  NAD | H2O + NAD+ + Propanal → 2 H+ + NADH + Propionate (n-C3:0) | cytosol | - | NP_774247.1 | -
Aldehyde dehydrogenase  aminoacetaldehyde  NAD | H2O + NAD+ + Aminoacetaldehyde → Glycine + H+ + NADH | cytosol | - | NP_774247.1 | -
Aldehyde dehydrogenase  hexanal  NAD | H2O + NAD+ + Hexanal → 2 H+ + Hexanoate (n-C6:0) + NADH | cytosol | 1.2.1.3, 1.2.1.36, 1.2.1.48 | NP_774247.1 | -
Beta glucosidase  cellobiose | H2O + Cellobiose → 2 D-Glucose | extracellular space | 3.2.1.21, 3.2.1.74 | NP_772817.1 | -
Beta glucosidase  methyl alpha D glucoside | H2O + Alpha Methyl D glucoside → D-Glucose + Methanol | extracellular space | 3.2.1.21 | NP_772817.1 | -
Beta glucosidase | H2O + Beta Methylglucoside → D-Glucose + Methanol | extracellular space | 3.2.1.21 | NP_772817.1 | -
FORAMD | H2O + Formamide → Formate + Ammonium | cytosol | 3.5.1.49 | NP_767681.1 or NP_772784.1 | -
Galactarate dehydratase | D Galactarate → H2O + 5 Dehydro 4 deoxy D glucarate | cytosol | 4.2.1.42 | NP_772514.1 | -
5 dehydro 4 deoxyglucarate aldolase | 5 Dehydro 4 deoxy D glucarate → Pyruvate + 2 Hydroxy 3 oxopropanoate | cytosol | 4.1.2.20 | - | -
2 hydroxy 3 oxopropionate reductase  NAD | (R)-Glycerate + NAD+ ⇌ H+ + NADH + 2 Hydroxy 3 oxopropanoate | cytosol | 1.1.1, 1.1.1.60 | NP_770380.1 | -
Glucarate dehydratase | D-Glucarate → H2O + 5 Dehydro 4 deoxy D glucarate | cytosol | 4.2.1.40 | NP_772512.1 | -
Tartrate decarboxylase | H+ + L-tartrate → CO2 + (R)-Glycerate | cytosol | 4.1.1.73 | NP_773210.1 | -